De Novo Triacylglycerol Biosynthesis TG(15:0/20:2(11Z,14Z)/16:1(9Z)) (SMP0032650, PW033550)

Organism: Homo sapiens
Category: Metabolite Pathway / Metabolic

Summary:
A triglyceride (TG, triacylglycerol, TAG, or triacylglyceride) is an ester derived from glycerol and three fatty acids. Triglycerides are the main constituents of body fat in humans and other animals, as well as vegetable fat. They are also present in the blood to enable the bidirectional transference of adipose fat and blood glucose from the liver, and are a major component of human skin oils. (Wikipedia) De novo biosynthesis of triglycerides is also known as the phosphatidic acid pathway, and it is mainly associated with the liver and adipose tissue. All membrane-localized enzymes are coloured dark green in the image. First, dihydroxyacetone phosphate (or glycerone phosphate) from glycolysis is used by the cytosolic enzyme glycerol-3-phosphate dehydrogenase [NAD(+)] to synthesize sn-glycerol 3-phosphate. Second, the mitochondrial outer membrane enzyme glycerol-3-phosphate acyltransferase esterifies an acyl-group to the sn-1 position of sn-glycerol 3-phosphate to form 1-acyl-sn-glycerol 3-phosphate (lysophosphatidic acid or LPA). The next three steps are localized to the endoplasmic reticulum membrane. The enzyme 1-acyl-sn-glycerol-3-phosphate acyltransferase converts LPA into phosphatidic acid (1,2-diacyl-sn-glycerol 3-phosphate) by esterifying an acyl-group to the sn-2 position of the glycerol backbone. Next, magnesium-dependent phosphatidate phosphatase catalyzes the conversion of phosphatidic acid into diacylglycerol. Last, the enzyme diacylglycerol O-acyltransferase synthesizes triacylglycerol from diacylglycerol and a fatty acyl-CoA.

Reactions and transport:
1. NADH + Dihydroxyacetone phosphate + Hydrogen Ion => NAD + Glycerol 3-phosphate; enzyme: Glycerol-3-phosphate dehydrogenase [NAD(+)], cytoplasmic (GPD1)
2. Pentadecanoyl-CoA + Glycerol 3-phosphate => Coenzyme A + LPA(15:0/0:0); enzyme: Glycerol-3-phosphate acyltransferase 1, mitochondrial (GPAM)
3. LPA(15:0/0:0) + Eicosadienoyl-CoA => Coenzyme A + PA(15:0/20:2(11Z,14Z)); enzyme: 1-acyl-sn-glycerol-3-phosphate acyltransferase alpha (AGPAT1)
4. Water + PA(15:0/20:2(11Z,14Z)) => DG(15:0/20:2(11Z,14Z)/0:0) + Phosphate; enzyme: Phosphatidate phosphatase LPIN1 (LPIN1)
5. DG(15:0/20:2(11Z,14Z)/0:0) + Palmitoleyl-CoA => Coenzyme A + TG(15:0/20:2(11Z,14Z)/16:1(9Z)); enzyme: Diacylglycerol O-acyltransferase 1 (DGAT1)

Linked pathways:
Glycolysis via Dihydroxyacetone phosphate

Proteins:
Glycerol-3-phosphate acyltransferase 1, mitochondrial (GPAM, Q9HCL2); Glycerol-3-phosphate dehydrogenase [NAD(+)], cytoplasmic (GPD1, P21695); 1-acyl-sn-glycerol-3-phosphate acyltransferase alpha (AGPAT1, Q99943); Diacylglycerol O-acyltransferase 1 (DGAT1, O75907); Phosphatidate phosphatase LPIN1 (LPIN1, Q14693)

Metabolites:
Coenzyme A; DG(15:0/20:2(11Z,14Z)/0:0); Dihydroxyacetone phosphate; Eicosadienoyl-CoA; Glycerol 3-phosphate; Hydrogen Ion; LPA(15:0/0:0); NAD; NADH; PA(15:0/20:2(11Z,14Z)); Palmitoleyl-CoA; Pentadecanoyl-CoA; Phosphate; TG(15:0/20:2(11Z,14Z)/16:1(9Z)); Water

References:
PMID 18238778, PMID 21873652, PMID 16214399, PMID 8944226, PMID 24549054, PMID 7772607, PMID 14702039, PMID 17974005